Bile acid metabolism in Salmonella enterica subsp enterica serovar Agona str 05 O 06
Subsystem of AGORA2 Salmonella enterica subsp enterica serovar Agona str 05 O 06, a genome-scale metabolic model of Salmonella enterica subsp enterica serovar Agona str 05 O 06, version 2.01. It holds 3 reactions and 2 genes.

1. Glycodeoxycholate hydrolysis by bile salt hydrolase (EC 3.5.1.24), periplasmatic (GDCABSHepp)
   Glycodeoxycholic Acid + H2O -> deoxycholic acid + Glycine + H+  (periplasm)

2. rxn03289 (HC01459OR)
   3alpha,7alpha,12alpha,24-Tetrahydroxy-5beta-cholestanoyl-CoA + NAD+ <-> 3alpha,7alpha,12alpha-trihydroxy-24-oxo-5beta-cholestan-26-oyl-CoA(4-) + H+ + NADH  (cytosol)
   Genes: SA05_RS17470 or SA05_RS19095

3. Taurodeoxycholate hydrolysis by bile salt hydrolase (EC 3.5.1.24), periplasmatic (TDCABSHepp)
   H2O + Taurodeoxycholic acid -> deoxycholic acid + Taurine  (periplasm)